A KEGG organism pathway
Organism: Amycolatopsis mediterranei U32 (Prokaryotes > Bacteria > Actinomycetota > Amycolatopsis)
Derived from the reference map by orthology, which does not show that the pathway is active here.

## Reaction sequence 1 (genes listed for only part of it)
(1) GTP => Formamidopyrimidine nucleoside triphosphate. GTP + H2O <=> Formamidopyrimidine nucleoside triphosphate (R00428, EC 3.5.4.16). Catalysed by GTP cyclohydrolase IA: folE (AMED_4384), folE (AMED_8747).
(2) Formamidopyrimidine nucleoside triphosphate => 2,5-Diaminopyrimidine nucleoside triphosphate. Formamidopyrimidine nucleoside triphosphate + H2O <=> 2,5-Diaminopyrimidine nucleoside triphosphate + Formate (R05046, EC 3.5.4.16). Catalysed by GTP cyclohydrolase IA: folE.
(3) 2,5-Diaminopyrimidine nucleoside triphosphate <=> 2,5-Diamino-6-(5'-triphosphoryl-3',4'-trihydroxy-2'-oxopentyl)-amino-4-oxopyrimidine (R05048, EC 3.5.4.16). Catalysed by GTP cyclohydrolase IA: folE.
(4) 2,5-Diamino-6-(5'-triphosphoryl-3',4'-trihydroxy-2'-oxopentyl)-amino-4-oxopyrimidine => 7,8-Dihydroneopterin 3'-triphosphate. 7,8-Dihydroneopterin 3'-triphosphate + H2O <=> 2,5-Diamino-6-(5'-triphosphoryl-3',4'-trihydroxy-2'-oxopentyl)-amino-4-oxopyrimidine (R04639, EC 3.5.4.16). Catalysed by GTP cyclohydrolase IA: folE.
(5) 7,8-Dihydroneopterin 3'-triphosphate => Dihydroneopterin phosphate. Reaction R04638. No gene is listed for this step.
(6) Dihydroneopterin phosphate => 7,8-Dihydroneopterin. Reaction R04621. No gene is listed for this step.
  Alternative to steps 5-6: 7,8-Dihydroneopterin 3'-triphosphate => 7,8-Dihydroneopterin. 7,8-Dihydroneopterin 3'-triphosphate + 3 H2O <=> 7,8-Dihydroneopterin + 3 Orthophosphate (R04620, EC 3.1.3.1). Catalysed by alkaline phosphatase: phoA (AMED_2768); alkaline phosphatase D: phoD (AMED_1529), phoD (AMED_6715).
(7) 7,8-Dihydroneopterin => 6-(Hydroxymethyl)-7,8-dihydropterin. 7,8-Dihydroneopterin <=> Glycolaldehyde + 6-(Hydroxymethyl)-7,8-dihydropterin (R03504, EC 4.1.2.25). Catalysed by 7,8-dihydroneopterin aldolase/epimerase/oxygenase: folB (AMED_8745).
(8) 6-(Hydroxymethyl)-7,8-dihydropterin => 6-Hydroxymethyl-7,8-dihydropterin diphosphate. ATP + 6-(Hydroxymethyl)-7,8-dihydropterin <=> AMP + 6-Hydroxymethyl-7,8-dihydropterin diphosphate (R03503, EC 2.7.6.3). Catalysed by 2-amino-4-hydroxy-6-hydroxymethyldihydropteridine diphosphokinase: folK (AMED_8744).
(9) From the product of step 7: 6-(Hydroxymethyl)-7,8-dihydropterin => Dihydropteroate. 6-(Hydroxymethyl)-7,8-dihydropterin + 4-Aminobenzoate <=> Dihydropteroate + H2O (R03066, EC 2.5.1.15). Catalysed by dihydropteroate synthase: folP (AMED_1354), folP (AMED_3880), folP (AMED_7207), AMED_7315, folP (AMED_7635), folP (AMED_8746).
(10) From the product of step 8: 6-Hydroxymethyl-7,8-dihydropterin diphosphate => Dihydropteroate. 6-Hydroxymethyl-7,8-dihydropterin diphosphate + 4-Aminobenzoate <=> Diphosphate + Dihydropteroate (R03067, EC 2.5.1.15). Catalysed by dihydropteroate synthase: folP, AMED_7315.
(11) Dihydropteroate => Dihydrofolate. ATP + Dihydropteroate + L-Glutamate <=> ADP + Orthophosphate + Dihydrofolate (R02237, EC 6.3.2.12, 6.3.2.17). Catalysed by dihydrofolate synthase / folylpolyglutamate synthase: AMED_6718.
(12) Dihydrofolate <=> Tetrahydrofolate. Tetrahydrofolate + NAD+ <=> Dihydrofolate + NADH + H+ (R00936, EC 1.5.1.3). Catalysed by dihydrofolate reductase: folA (AMED_4108). Alternatively: Tetrahydrofolate + NADP+ <=> Dihydrofolate + NADPH + H+ (R00939, EC 1.5.1.3). Catalysed by dihydrofolate reductase: folA.

## Further reactions
  GTP => 2,5-Diamino-6-(5-phospho-D-ribosylamino)pyrimidin-4(3H)-one. GTP + 4 H2O <=> Formate + 2,5-Diamino-6-(5-phospho-D-ribosylamino)pyrimidin-4(3H)-one + 2 Orthophosphate (R00425, EC 3.5.4.25). Catalysed by GTP cyclohydrolase II: ribA (AMED_3340), ribA (AMED_5256), ribA (AMED_8347), AMED_9093; 3,4-dihydroxy 2-butanone 4-phosphate synthase / GTP cyclohydrolase II: ribA (AMED_2773).
  GTP => (8S)-3',8-Cyclo-7,8-dihydroguanosine 5'-triphosphate. GTP + S-Adenosyl-L-methionine + Reduced acceptor <=> (8S)-3',8-Cyclo-7,8-dihydroguanosine 5'-triphosphate + 5'-Deoxyadenosine + L-Methionine + Acceptor (R09394, EC 4.1.99.22). Catalysed by GTP 3',8-cyclase: moaA (AMED_8516).
  (8S)-3',8-Cyclo-7,8-dihydroguanosine 5'-triphosphate => Precursor Z. (8S)-3',8-Cyclo-7,8-dihydroguanosine 5'-triphosphate + H2O <=> Precursor Z + Diphosphate (R11372, EC 4.6.1.17). Catalysed by cyclic pyranopterin monophosphate synthase: moaC (AMED_8522).
  Adenylated molybdopterin => Molybdoenzyme molybdenum cofactor. Adenylated molybdopterin + Molybdate <=> Molybdoenzyme molybdenum cofactor + AMP + H2O (R09735, EC 2.10.1.1). Catalysed by molybdopterin molybdotransferase: moeA (AMED_8310), moeA (AMED_8559).
  7,8-Dihydroneopterin => 7,8-Dihydroxanthopterin. 7,8-Dihydroneopterin + Oxygen <=> 7,8-Dihydroxanthopterin + Formate + Glycolaldehyde (R11037, EC 1.13.11.81). Catalysed by 7,8-dihydroneopterin aldolase/epimerase/oxygenase: folB.
  7,8-Dihydroneopterin <=> 7,8-Dihydromonapterin (R11073, EC 5.1.99.8). Catalysed by 7,8-dihydroneopterin aldolase/epimerase/oxygenase: folB.
  Dihydrofolate <=> Folate. Dihydrofolate + NAD+ <=> Folate + NADH + H+ (R02235, EC 1.5.1.3). Catalysed by dihydrofolate reductase: folA.
  Folate => Tetrahydrofolate. Tetrahydrofolate + 2 NAD+ <=> Folate + 2 NADH + 2 H+ (R00937, EC 1.5.1.3). Catalysed by dihydrofolate reductase: folA.
  Tetrahydrofolate <=> THF-L-glutamate. ATP + Tetrahydrofolate + L-Glutamate <=> ADP + Orthophosphate + THF-L-glutamate (R00942, EC 6.3.2.17). Catalysed by dihydrofolate synthase / folylpolyglutamate synthase: AMED_6718.
  Folate => Tetrahydrofolate. Tetrahydrofolate + 2 NADP+ <=> Folate + 2 NADPH + 2 H+ (R00940, EC 1.5.1.3). Catalysed by dihydrofolate reductase: folA.
  Dihydrofolate <=> Folate. Dihydrofolate + NADP+ <=> Folate + NADPH + H+ (R02236, EC 1.5.1.3). Catalysed by dihydrofolate reductase: folA.
  4a-Hydroxytetrahydrobiopterin => Dihydrobiopterin. 4a-Hydroxytetrahydrobiopterin <=> Dihydrobiopterin + H2O (R04734, EC 4.2.1.96). Catalysed by 4a-hydroxytetrahydrobiopterin dehydratase: phhB (AMED_8043).
  7,8-Dihydrobiopterin => Tetrahydrobiopterin. Tetrahydrobiopterin + NADP+ <=> 7,8-Dihydrobiopterin + NADPH + H+ (R11765, EC 1.5.1.3). Catalysed by dihydrofolate reductase: folA.
  Chorismate => 4-Amino-4-deoxychorismate. Chorismate + L-Glutamine <=> 4-Amino-4-deoxychorismate + L-Glutamate (R01716, EC 2.6.1.85). Catalysed by para-aminobenzoate synthetase component II: pabA (AMED_0047); para-aminobenzoate synthetase component I: pabB (AMED_8256).
  4-Amino-4-deoxychorismate => 4-Aminobenzoate. 4-Amino-4-deoxychorismate <=> 4-Aminobenzoate + Pyruvate (R05553, EC 4.1.3.38). Catalysed by 4-amino-4-deoxychorismate lyase: pabC (AMED_9019).
  THF-polyglutamate <=> THF-polyglutamate. ATP + THF-polyglutamate(n) + L-Glutamate <=> ADP + Orthophosphate + THF-polyglutamate(n+1) (R04241, EC 6.3.2.17). Catalysed by dihydrofolate synthase / folylpolyglutamate synthase: AMED_6718.

## Compounds on the reference map, across all species
GTP; Tetrahydrofolate; 5-Phospho-alpha-D-ribose 1-diphosphate; 4-Hydroxybenzoate; Chorismate; Glycolaldehyde; Dihydrobiopterin; Tetrahydrobiopterin; Dihydrofolate; Folate; 4-Aminobenzoate; Sepiapterin; Dihydropteroate; 5,6,7,8-Tetrahydromethanopterin; 6-(Hydroxymethyl)-7,8-dihydropterin; 2,5-Diamino-6-(5-phospho-D-ribosylamino)pyrimidin-4(3H)-one; Pyrimidodiazepine; 7,8-Dihydrobiopterin; THF-polyglutamate; 6-Pyruvoyltetrahydropterin; 6-Lactoyl-5,6,7,8-tetrahydropterin; 6-Hydroxymethyl-7,8-dihydropterin diphosphate; 7,8-Dihydroneopterin; 7,8-Dihydroneopterin 3'-triphosphate; Formamidopyrimidine nucleoside triphosphate; 2,5-Diaminopyrimidine nucleoside triphosphate; Molybdopterin; Dihydroneopterin phosphate; Neopterin; 7,8-Dihydromethanopterin; 2,5-Diamino-6-(5'-triphosphoryl-3',4'-trihydroxy-2'-oxopentyl)-amino-4-oxopyrimidine; Biopterin; THF-L-glutamate; 4-Amino-4-deoxychorismate; 4a-Hydroxytetrahydrobiopterin; 7-Cyano-7-carbaguanine; 7-Aminomethyl-7-carbaguanine; Molybdoenzyme molybdenum cofactor; Precursor Z; Tetrahydrosarcinapterin; Adenylated molybdopterin; Guanylyl molybdenum cofactor; 6-Carboxy-5,6,7,8-tetrahydropterin; 7-Carboxy-7-carbaguanine; L-threo-Tetrahydrobiopterin; 4-(beta-D-Ribofuranosyl)aniline 5'-phosphate; N-[(7,8-Dihydropterin-6-yl)methyl]-4-(beta-D-ribofuranosyl)aniline 5'-phosphate; 7,8-Dihydroneopterin 2'-phosphate; 7,8-Dihydroneopterin 2',3'-cyclic phosphate; 5,6,7,8-Tetrahydromonapterin; 7,8-Dihydromonapterin; 7,8-Dihydroxanthopterin; 7,8-Dihydromonapterin 3'-triphosphate; 4-(beta-D-Ribofuranosyl)phenol 5'-phosphate; (8S)-3',8-Cyclo-7,8-dihydroguanosine 5'-triphosphate; Cytidylyl molybdenum cofactor; Thio-molybdenum cofactor; 6-(1'-Hydroxy-2'-oxopropyl)-tetrahydropterin

This pathway is Folate biosynthesis - Amycolatopsis mediterranei U32.
KEGG pathway amd00790
Class: Metabolism > Metabolism of cofactors and vitamins

## Modules complete in this genome
  Tetrahydrofolate biosynthesis, GTP => THF (M00126)

## Related pathways
  Purine metabolism; Benzoate degradation; Phenylalanine, tyrosine and tryptophan biosynthesis; One carbon pool by folate; Methane metabolism
